Pathway: Ribosome - Rhodococcus opacus B4
KEGG pathway rop03010
Organism: Rhodococcus opacus B4 (Prokaryotes > Bacteria > Actinomycetota > Rhodococcus)
Genes are placed on KEGG's reference pathway by orthology. The organism may not use every step.
Class: Genetic Information Processing > Translation

## Genes
* rpsA (ROP_07090): 30S ribosomal protein S1 [K02945]
* rpsB (ROP_66120): 30S ribosomal protein S2 [K02967]
* rpsC (ROP_61920): 30S ribosomal protein S3 [K02982]
* rpsD (ROP_62140): 30S ribosomal protein S4 [K02986]
* rpsE (ROP_62030): 30S ribosomal protein S5 [K02988]
* rpsF (ROP_32250): 30S ribosomal protein S6 [K02990]
* rpsG (ROP_16060): 30S ribosomal protein S7 [K02992]
* rpsH (ROP_62000): 30S ribosomal protein S8 [K02994]
* rpsI (ROP_62310): 30S ribosomal protein S9 [K02996]
* rpsJ (ROP_61850): 30S ribosomal protein S10 [K02946]
* rpsK (ROP_62130): 30S ribosomal protein S11 [K02948]
* rpsL (ROP_16070): 30S ribosomal protein S12 [K02950]
* rpsM (ROP_62120): 30S ribosomal protein S13 [K02952]
* rpsN (ROP_56790): 30S ribosomal protein S14 [K02954]
* rpsZ (ROP_61990): 30S ribosomal protein S14 type Z [K02954]
* rpsO (ROP_66930): 30S ribosomal protein S15 [K02956]
* rpsP (ROP_65870): 30S ribosomal protein S16 [K02959]
* rpsQ (ROP_61950): 30S ribosomal protein S17 [K02961]
* rpsR (ROP_56780): 30S ribosomal protein S18 [K02963]
* rpsR (ROP_32230): 30S ribosomal protein S18 [K02963]
* rpsS (ROP_61900): 30S ribosomal protein S19 [K02965]
* rpsT (ROP_10050): 30S ribosomal protein S20 [K02968]
* rplA (ROP_16560): 50S ribosomal protein L1 [K02863]
* rplB (ROP_61890): 50S ribosomal protein L2 [K02886]
* rplC (ROP_61860): 50S ribosomal protein L3 [K02906]
* rplD (ROP_61870): 50S ribosomal protein L4 [K02926]
* rplE (ROP_61980): 50S ribosomal protein L5 [K02931]
* rplF (ROP_62010): 50S ribosomal protein L6 [K02933]
* rplL (ROP_16530): 50S ribosomal protein L7/L12 [K02935]
* rplI (ROP_32220): 50S ribosomal protein L9 [K02939]
* rplJ (ROP_16540): 50S ribosomal protein L10 [K02864]
* rplK (ROP_16570): 50S ribosomal protein L11 [K02867]
* rplM (ROP_62300): 50S ribosomal protein L13 [K02871]
* rplN (ROP_61960): 50S ribosomal protein L14 [K02874]
* rplO (ROP_62050): 50S ribosomal protein L15 [K02876]
* rplP (ROP_61930): 50S ribosomal protein L16 [K02878]
* rplQ (ROP_62160): 50S ribosomal protein L17 [K02879]
* rplR (ROP_62020): 50S ribosomal protein L18 [K02881]
* rplS (ROP_65940): 50S ribosomal protein L19 [K02884]
* rplT (ROP_06920): 50S ribosomal protein L20 [K02887]
* rplU (ROP_10350): 50S ribosomal protein L21 [K02888]
* rplV (ROP_61910): 50S ribosomal protein L22 [K02890]
* rplW (ROP_61880): 50S ribosomal protein L23 [K02892]
* rplX (ROP_61970): 50S ribosomal protein L24 [K02895]
* rplY (ROP_57640): 50S ribosomal protein L25 [K02897]
* rpmA (ROP_10340): 50S ribosomal protein L27 [K02899]
* rpmB (ROP_56810): 50S ribosomal protein L28 [K02902]
* rpmB (ROP_65650): 50S ribosomal protein L28 [K02902]
* rpmC (ROP_61940): 50S ribosomal protein L29 [K02904]
* rpmD (ROP_62040): 50S ribosomal protein L30 [K02907]
* rpmE2 (ROP_56830): 50S ribosomal protein L31 type B [K02909]
* rpmE (ROP_11940): 50S ribosomal protein L31 [K02909]
* rpmF (ROP_04720): 50S ribosomal protein L32 [K02911]
* rpmF (ROP_65730): 50S ribosomal protein L32 [K02911]
* rpmG (ROP_56800): 50S ribosomal protein L33 [K02913]
* rpmG (ROP_16620): 50S ribosomal protein L33 [K02913]
* rpmH (ROP_34820): 50S ribosomal protein L34 [K02914]
* rpmI (ROP_06930): 50S ribosomal protein L35 [K02916]
* rpmJ (ROP_04730): putative 50S ribosomal protein L36 [K02919]
* rpmJ (ROP_62110): 50S ribosomal protein L36 [K02919]
* ROP_r0060: 16S ribosomal RNA [K01977]
* ROP_r0030: 16S ribosomal RNA [K01977]
* ROP_r0100: 16S ribosomal RNA [K01977]
* ROP_r0070: 16S ribosomal RNA [K01977]
* ROP_r0080: 23S ribosomal RNA [K01980]
* ROP_r0020: 23S ribosomal RNA [K01980]
* ROP_r0110: 23S ribosomal RNA [K01980]
* ROP_r0050: 23S ribosomal RNA [K01980]
* ROP_r0010: 5S ribosomal RNA [K01985]
* ROP_r0090: 5S ribosomal RNA [K01985]
* ROP_r0120: 5S ribosomal RNA [K01985]
* ROP_r0040: 5S ribosomal RNA [K01985]
